One subsystem of EL (cumbof/muODE), a genome-scale metabolic model of an organism or community that the file does not name: 8 reactions and 2 genes.

reaction | equation | compartment | EC | gene rule | PMID
pyruvate:thiamin diphosphate acetaldehydetransferase (decarboxylating) | Pyruvate + H+ + TPP → CO2 + 2-Hydroxyethyl-ThPP | cytosol | 2.2.1.6 | CP001726_1_1873 | -
pyruvate:NAD+ 2-oxidoreductase (CoA-acetylating) | Pyruvate + NAD + CoA → CO2 + NADH + Acetyl-CoA | cytosol | 1.8.1.4 | - | -
glycine synthase | NAD + Glycine + Tetrahydrofolate → CO2 + NH3 + NADH + 5-10-Methylenetetrahydrofolate | cytosol | 1.8.1.4 | - | -
Dihydrolipoamide:NAD+ oxidoreductase | NAD + Dihydrolipoamide ⇌ H+ + NADH + Lipoamide | cytosol | 1.8.1.4 | CP001726_1_209 | -
2-oxoadipate dehydrogenase complex | H+ + NAD + CoA + 2-Oxoadipate → CO2 + NADH + Glutaryl-CoA | cytosol | 1.8.1.4 | CP001726_1_209 | -
dihydrolipoylprotein:NAD+ oxidoreductase | NAD + Dihydrolipolprotein ⇌ H+ + NADH + Lipoylprotein | cytosol | 1.8.1.4 | CP001726_1_209 | -
2-Oxoglutarate dehydrogenase complex | NAD + CoA + 2-Oxoglutarate → CO2 + NADH + Succinyl-CoA | cytosol | 1.8.1.4 | CP001726_1_209 | -
enzyme N6-(dihydrolipoyl)lysine:NAD+ oxidoreductase | NAD + Dihydrolipoamide-E ⇌ H+ + NADH + Enzyme N6-(lipoyl)lysine | cytosol | 1.8.1.4 | CP001726_1_209 | -

Subsystem: pyruvate decarboxylation to acetyl CoA